One subsystem of miBC2022_Pumilibacter_muris_CLA_AA_M08-draft (thh32/MiMiC2), a genome-scale metabolic model of an organism or community that the file does not name: 9 reactions and 5 genes.

- Ribose 1-phosphate <=> ribose-5-phosphate in the cytosol. D-Ribose 1,5-phosphomutase (EC 5.4.2.2, 2.7.5.1), encoded by NODE_7_length_161188_cov_341.758775_77512_75989.
- alpha-D-Hexose 1-phosphate <=> alpha-D-Hexose 6-phosphate in the cytosol. alpha-D-Hexose 1-phosphate 1,6-phosphomutase (EC 5.4.2.2, 2.7.5.1), encoded by NODE_7_length_161188_cov_341.758775_77512_75989.
- Phosphate + Starch => Glucose-1-phosphate + Amylose in the cytosol. 1,4-alpha-D-Glucan:orthophosphate alpha-D-glucosyltransferase (EC 2.4.1.1), encoded by NODE_2_length_407529_cov_358.911617_28098_25705 or NODE_3_length_264418_cov_367.729160_168845_170953.
- Glucose-1-phosphate <=> D-glucose-6-phosphate in the cytosol. alpha-D-Glucose 1-phosphate 1,6-phosphomutase (EC 5.4.2.2, 2.7.5.1), encoded by NODE_7_length_161188_cov_341.758775_77512_75989.
- Phosphate + branching glycogen <=> Glucose-1-phosphate + glycogen(n-1)branch in the cytosol. glycogen phosphorylase (EC 2.4.1.1), encoded by NODE_2_length_407529_cov_358.911617_28098_25705 or NODE_3_length_264418_cov_367.729160_168845_170953.
- Glucose-1-phosphate <=> beta-D-Glucose 6-phosphate in the cytosol. alpha-D-glucose 1,6-phosphomutase (EC 5.4.2.2, 2.7.5.1), encoded by NODE_7_length_161188_cov_341.758775_77512_75989.
- H2O + Cyclomaltodextrin <=> Maltodextrin in the cytosol. Cyclomaltodextrin dextrin-hydrolase (decyclizing) (EC 3.2.1.54, 3.2.1.12, 3.2.1.13), encoded by NODE_2_length_407529_cov_358.911617_25357_23864 or NODE_3_length_264418_cov_367.729160_171918_173522.
- Ribose 1-phosphate <=> alpha-D-Ribose 5-phosphate in the cytosol. D-Ribose 1,5-phosphomutase (EC 5.4.2.2, 2.7.5.1), encoded by NODE_7_length_161188_cov_341.758775_77512_75989.
- Phosphate + Dextrin => Glucose-1-phosphate + Amylose in the cytosol. R06185 (EC 2.4.1.1), encoded by NODE_2_length_407529_cov_358.911617_28098_25705 or NODE_3_length_264418_cov_367.729160_168845_170953.

Genes: NODE_7_length_161188_cov_341.758775_77512_75989, NODE_2_length_407529_cov_358.911617_28098_25705, NODE_3_length_264418_cov_367.729160_168845_170953, NODE_2_length_407529_cov_358.911617_25357_23864, NODE_3_length_264418_cov_367.729160_171918_173522

Subsystem: starch degradation III